iLB1025_tmp (combogenomics/SyntheticMicrobialLoop): Amino acid metabolism: Alanine, Aspartate and Glutamate metabolism
Organism: an organism or community that the file does not name
11 reactions and 9 genes.
The model file names no subsystems; reactions are grouped by the subsystem or pathway that their identifiers have in BiGG, VMH, KEGG or MetaCyc, so a group may be only a fragment of its pathway.

- L-Glutamine + Pyruvate <-> 2-Oxoglutaramate + L-Alanine in the chloroplast. Glutamine-oxo-acid transaminase, encoded by 309454 or 309690 or 304116.
- 2-Oxoglutaramate + H2O -> 2-Oxoglutarate + NH4+ in the chloroplast. 2-Oxoglutaramate amidohydrolase, encoded by 307075.
- 2-Oxoglutarate + 2 Ferredoxin (reduced) [2Fe-2S] + L-Glutamine + 2 H+ -> 2 Ferredoxin (oxidized) [2Fe-2S] + 2 L-Glutamate in the chloroplast. Glutamate synthase (ferredoxin), chloroplast, encoded by 308984.
- L-Glutamine + Pyruvate <-> 2-Oxoglutaramate + L-Alanine in the mitochondrion. Glutamine-oxo-acid transaminase, encoded by 304116 or 307371.
- 2-Oxoglutaramate + H2O -> 2-Oxoglutarate + NH4+ in the mitochondrion. 2-Oxoglutaramate amidohydrolase, encoded by 307075.
- 2-Oxoglutarate + L-Glutamine + H+ + NADH -> 2 L-Glutamate + NAD+ in the mitochondrion. Glutamate synthetase (NADH), mitochondria, encoded by 309210 and 301881.
- L-Glutamate + H+ -> 4-Aminobutanoate + CO2 in the mitochondrion. Glutamate decarboxylase (EC 4.1.1.15), no gene assigned.
- 4-Aminobutanoate + Pyruvate -> L-Alanine + Succinate semialdehyde in the mitochondrion. 4-aminobutyrate--pyruvate transaminase, encoded by 309046.
- 4-Aminobutanoate + Glyoxylate -> Glycine + Succinate semialdehyde in the mitochondrion. 4-aminobutyrate--glyoxylate transaminase, encoded by 309046.
- 2-Oxosuccinamate + H2O -> NH4+ + Oxaloacetate in the chloroplast. 2-Oxosuccinamate amidohydrolase, encoded by 307075.
- 2-Oxosuccinamate + H2O -> NH4+ + Oxaloacetate in the mitochondrion. 2-Oxosuccinamate amidohydrolase, encoded by 307075.

Genes: 308984, 309210, 301881, 309454, 309690, 304116, 307371, 307075, 309046